SRR9222049.asm1 (Gibbons-Lab/2021_microbiome_course_data): Transport, extracellular
Organism: an organism or community that the file does not name
40 reactions and 32 genes.
The model file names no subsystems; reactions are grouped by the subsystem or pathway that their identifiers have in BiGG, VMH, KEGG or MetaCyc, so a group may be only a fragment of its pathway.

1. L arabinitol transport via passive diffusion
   L Arabinitol [extracellular space] <-> L Arabinitol [cytosol]

2. Acetaldehyde reversible transport
   Acetaldehyde [extracellular space] <-> Acetaldehyde [cytosol]
   Genes: none (spontaneous)

3. Transport of N-Acetyl-L-Glutamate, Diffusion
   N-Acetyl-L-glutamate [cytosol] <-> N-Acetyl-L-glutamate [extracellular space]

4. N-acetyl-D-mannosamine transport via PTS
   N-Acetyl-D-mannosamine [extracellular space] + Phosphoenolpyruvate [cytosol] -> N-Acetyl-D-mannosamine 6-phosphate [cytosol] + Pyruvate [cytosol]
   Genes: k141_25_62 or (k141_50_86 and k141_50_87)

5. N-acetylneuraminate proton symport
   N-Acetylneuraminate [extracellular space] + H+ [extracellular space] -> N-Acetylneuraminate [cytosol] + H+ [cytosol]

6. L alanine reversible transport via proton symport
   L-Alanine [extracellular space] + H+ [extracellular space] -> L-Alanine [cytosol] + H+ [cytosol]
   Genes: k141_30_6 or k141_8_46

7. Alanine-Sodium symporter
   L-Alanine [extracellular space] + Sodium [extracellular space] -> L-Alanine [cytosol] + Sodium [cytosol]
   Genes: k141_30_6 or k141_50_17 or k141_8_46

8. L arganine reversible transport via proton symport
   L-Arginine [extracellular space] + H+ [extracellular space] -> L-Arginine [cytosol] + H+ [cytosol]
   Genes: k141_4_29 or k141_50_17

9. ARGtiDF
   L-Arginine [extracellular space] <-> L-Arginine [cytosol]
   Genes: k141_50_17

10. Benzoate transport (diffusion)
   Benzoate [extracellular space] <-> Benzoate [cytosol]
   Genes: none (spontaneous)

11. CAATPS
   ATP [cytosol] + 2 Calcium [cytosol] + H2O [cytosol] -> ADP [cytosol] + 2 Calcium [extracellular space] + H+ [extracellular space] + Phosphate [cytosol]
   Genes: k141_50_55

12. CO2 transporter via diffusion
   CO2 [extracellular space] <-> CO2 [cytosol]
   Genes: k141_44_20 (can also be spontaneous)

13. Deoxyribose transport via ABC system
   ATP [cytosol] + Deoxyribose [extracellular space] + H2O [cytosol] -> ADP [cytosol] + Deoxyribose [cytosol] + H+ [cytosol] + Phosphate [cytosol]
   Genes: k141_28_161

14. Iron  II  transport
   Fe2+ [extracellular space] -> Fe2+ [cytosol]
   Genes: k141_25_56 or k141_49_120 or k141_4_12 or k141_50_136

15. Formate transport via diffusion
   Formate [cytosol] -> Formate [extracellular space]
   Genes: k141_13_30

16. Fructose transport via PEP:Pyr PTS (f6p generating)
   D-Fructose [extracellular space] + Phosphoenolpyruvate [cytosol] -> D-Fructose 6-phosphate [cytosol] + Pyruvate [cytosol]
   Genes: k141_13_14 or k141_8_17 or (k141_13_14 and k141_8_19) or (k141_45_125 and k141_45_126) or (k141_45_126 and k141_8_19) or (k141_38_29 and k141_45_124 and k141_8_17)

17. Glycoaldehydye reversible transport
   Glycolaldehyde [extracellular space] <-> Glycolaldehyde [cytosol]

18. Glyoxylate transport
   Glyoxylate [cytosol] <-> Glyoxylate [extracellular space]

19. Glyceraldehyde facilitated diffusion
   D-Glyceraldehyde [extracellular space] <-> D-Glyceraldehyde [cytosol]
   Genes: k141_44_20

20. Glycerol transport via channel
   Glycerol [cytosol] <-> Glycerol [extracellular space]
   Genes: k141_30_78 or k141_44_20

21. Glycine reversible transport via proton symport
   Glycine [extracellular space] + H+ [extracellular space] -> Glycine [cytosol] + H+ [cytosol]
   Genes: k141_30_6 or k141_8_46

22. Glycine transport via sodium symport
   Glycine [extracellular space] + Sodium [extracellular space] -> Glycine [cytosol] + Sodium [cytosol]
   Genes: k141_30_6

23. Guanine reversible transport via proton symport
   Guanine [extracellular space] + H+ [extracellular space] -> Guanine [cytosol] + H+ [cytosol]
   Genes: k141_8_22

24. H2O transport via diffusion
   H2O [extracellular space] <-> H2O [cytosol]
   Genes: k141_30_78 or k141_44_20 (can also be spontaneous)

25. Hypoxanthine reversible transport via proton symport
   H+ [extracellular space] + Hypoxanthine [extracellular space] -> H+ [cytosol] + Hypoxanthine [cytosol]
   Genes: k141_8_22

26. Potassium reversible transport  via proton symport
   H+ [extracellular space] + Potassium [extracellular space] -> H+ [cytosol] + Potassium [cytosol]
   Genes: k141_4_38 or (k141_4_37 and k141_4_38)

27. LYStiDF
   L-Lysine [extracellular space] <-> L-Lysine [cytosol]
   Genes: k141_50_17

28. Maltotetraose transport via ABC system, EC 3.6.3
   ATP [cytosol] + H2O [cytosol] + Maltotetraose [extracellular space] -> ADP [cytosol] + H+ [cytosol] + Maltotetraose [cytosol] + Phosphate [cytosol]
   Genes: k141_24_68 and k141_24_69

29. Sodium transport (uniport)
   Sodium [extracellular space] -> Sodium [cytosol]
   Genes: k141_25_24

30. Sodium proton antiporter  HNA is 11
   H+ [extracellular space] + Sodium [cytosol] -> H+ [cytosol] + Sodium [extracellular space]
   Genes: k141_25_24

31. Ammonia reversible transport
   Ammonium [extracellular space] <-> Ammonium [cytosol]
   Genes: k141_30_78

32. NMN permease
   NMN [extracellular space] -> NMN [cytosol]

33. Octadecenoate  n C181  transport in via uniport
   Octadecenoate (n-C18:1) [extracellular space] <-> Octadecenoate (n-C18:1) [cytosol]

34. Heme transport
   Protoheme [extracellular space] <-> Protoheme [cytosol]

35. L proline reversible transport via proton symport
   H+ [extracellular space] + L-Proline [extracellular space] -> H+ [cytosol] + L-Proline [cytosol]
   Genes: k141_8_46

36. Uracil transport via facilated diffusion
   Uracil [extracellular space] <-> Uracil [cytosol]
   Genes: k141_12_49

37. Urea transport via facilitate diffusion
   Urea [extracellular space] <-> Urea [cytosol]
   Genes: k141_30_78 or k141_44_20

38. D xylose reversible transport
   D-Xylose [extracellular space] <-> D-Xylose [cytosol]
   Genes: k141_38_28 and k141_38_29 and k141_38_30

39. Ornithine transport via diffusion
   Ornithine [extracellular space] <-> Ornithine [cytosol]
   Genes: k141_50_17

40. Putrescine/ornithine antiporter
   Ornithine [cytosol] + Putrescine [extracellular space] <-> Ornithine [extracellular space] + Putrescine [cytosol]
   Genes: k141_4_29